Gut microbiome atlas model msp_1403: Thiamine metabolism
Organism: Blautia sp. 2789STDY5834862 (metagenomic species pangenome msp_1403)
8 reactions.
The model file names no subsystems; reactions are grouped by the subsystem or pathway that their identifiers have in BiGG, VMH, KEGG or MetaCyc, so a group may be only a fragment of its pathway.

- ATP + Toxopyrimidine -> ADP + 4-Amino-5-phosphomethyl-2-methylpyrimidine in the cytosol. ATP:4-amino-5-hydroxymethyl-2-methylpyrimidine 5-phosphotransferase (EC 2.7.1.49), no gene assigned.
- ATP + 4-Amino-5-phosphomethyl-2-methylpyrimidine <-> ADP + 4-Amino-2-methyl-5-diphosphomethylpyrimidine in the cytosol. ATP:4-amino-2-methyl-5-phosphomethylpyrimidine phosphotransferase (EC 2.7.4.7), no gene assigned.
- H+ + 4-Methyl-5--2-phosphoethyl-thiazole + 4-Amino-2-methyl-5-diphosphomethylpyrimidine <-> PPi + Thiamine phosphate in the cytosol. 2-Methyl-4-amino-5-hydroxymethylpyrimidine-diphosphate:4-methyl-5- (EC 2.5.1.3), no gene assigned.
- H2O + Thiamine phosphate -> Phosphate + H+ + Thiamin in the cytosol. thiamin phosphatase, extracellular (EC 3.1.3.-, 3.1.3.2), no gene assigned.
- ATP + Thiamin -> AMP + TPP in the cytosol. ATP:thiamin pyrophosphotransferase (EC 2.7.6.2), no gene assigned.
- ATP + TPP <-> ADP + Thiamin triphosphate in the cytosol. ATP:thiamin pyrophosphotransferase (EC 2.7.4.15, 2.7.6.2), no gene assigned.
- Pyruvate + H+ + Glyceraldehyde3-phosphate -> CO2 + 1-deoxy-D-xylulose5-phosphate in the cytosol. 1-Deoxy-D-xylulose-5-phosphate pyruvate-lyase (carboxylating) (EC 2.2.1.7), no gene assigned.
- L-Cysteine + C15811 <-> L-Alanine + C15812 in the cytosol. L-cysteine:[ThiI] sulfurtransferase (EC 2.8.1.7), no gene assigned.